Pathway: Toluene degradation - Pedobacter sp. PACM 27299
KEGG pathway pep00623
Organism: Pedobacter sp. PACM 27299 (Prokaryotes > Bacteria > Bacteroidota > Pedobacter)
The steps and any description are KEGG's general ones. This genome's genes are matched to them by orthology.
Class: Metabolism > Xenobiotics biodegradation and metabolism

## Reactions
3-Chloro-2-methyldienelactone => 3-Chloro-2-methylmaleylacetate. 3-Chloro-2-methyldienelactone + H2O <=> 3-Chloro-2-methylmaleylacetate (R09220, EC 3.1.1.45). Catalysed by carboxymethylenebutenolidase: AQ505_14245.
2-Chloro-5-methyl-cis-dienelactone => 2-Chloro-5-methylmaleylacetate. 2-Chloro-5-methyl-cis-dienelactone + H2O <=> 2-Chloro-5-methylmaleylacetate (R09222, EC 3.1.1.45). Catalysed by carboxymethylenebutenolidase: AQ505_14245.
